Retinol metabolism in Lactiplantibacillus plantarum
Subsystem of Lactobacillus plantarum strain Lp790 (Tjmoutinho/Lactobacillus), a genome-scale metabolic model of Lactiplantibacillus plantarum. It holds 4 reactions and 6 genes.
The model file names no subsystems; reactions are grouped by the subsystem or pathway that their identifiers have in BiGG, VMH, KEGG or MetaCyc, so a group may be only a fragment of its pathway.

1. Palmitoyl-CoA:retinol O-acyltransferase (rxn01701_c), EC 2.3.1.76
   Palmitoyl-CoA + Retinol <=> CoA + Retinol palmitate  (cytosol)
   Genes: 1590_._483_._peg_._1702

2. Acyl-CoA:retinol O-acyltransferase (rxn06160_c), EC 2.3.1.76
   Retinol + Acyl-CoA <=> CoA + H+ + Retinyl ester  (cytosol)
   Genes: 1590_._483_._peg_._1702

3. Retinol:NAD+ oxidoreductase (rxn01530_c), EC 1.1.1.1, 1.1.1.105
   NAD + Retinol <=> NADH + H+ + Retinal  (cytosol)
   Genes: 1590_._483_._peg_._1518 or 1590_._483_._peg_._3332 or 1590_._483_._peg_._3886 or 1590_._483_._peg_._4202 or 1590_._483_._peg_._916

4. Palmitoyl-CoA:retinol O-acyltransferase (rxn11892_c), EC 2.3.1.76
   Palmitoyl-CoA + 11-cis-Retinol <=> CoA + 11-cis-Retinyl palmitate  (cytosol)
   Genes: 1590_._483_._peg_._1702